Sulfur cycle - Agrobacterium tumefaciens Ach5
KEGG pathway atf01320
Organism: Agrobacterium tumefaciens Ach5 (Prokaryotes > Bacteria > Alphaproteobacteria > Agrobacterium)
Derived from the reference map by orthology, which does not show that the pathway is active here.
Class: Pathway map

[Assimilatory sulfate reduction, sulfate => H2S (module M00176, partly present)]
1) Sulfate => Adenylyl sulfate. ATP + Sulfate <=> Diphosphate + Adenylyl sulfate (R00529, EC 2.7.7.4). Catalysed by sulfate adenylyltransferase subunit 1: cysN (Ach5_07340); sulfate adenylyltransferase subunit 2: cysD (Ach5_07350).
2) Adenylyl sulfate => 3'-Phosphoadenylyl sulfate. Reaction R00509. No gene is listed for this step.
3) 3'-Phosphoadenylyl sulfate => Sulfite. Thioredoxin + 3'-Phosphoadenylyl sulfate <=> Thioredoxin disulfide + Sulfite + Adenosine 3',5'-bisphosphate (R02021, EC 1.8.4.8). Catalysed by phosphoadenosine phosphosulfate reductase: cysH (Ach5_07360).
4) Sulfite => Hydrogen sulfide. Hydrogen sulfide + 3 NADP+ + 3 H2O <=> Sulfite + 3 NADPH + 3 H+ (R00858, EC 1.8.1.2). Catalysed by sulfite reductase (NADPH) flavoprotein alpha-component: cysJ (Ach5_01310); sulfite reductase (NADPH) hemoprotein beta-component: cysI (Ach5_13220).

[Further reactions]
- Hydrogen sulfide => L-Cysteine. O-Acetyl-L-serine + Hydrogen sulfide <=> L-Cysteine + Acetate (R00897, EC 2.5.1.47). Catalysed by cysteine synthase: cysK (Ach5_02880), cysK (Ach5_11200).

[Modules complete in this genome]
- Cysteine biosynthesis, serine => cysteine (M00021)
